Model Exported from COBRA Toolbox (emilpaulitz/PCM): MetaCyc:L-methionine biosynthesis II
Organism: an organism or community that the file does not name
4 reactions and 2 genes.

reaction | equation | compartment | EC | gene rule | PMID
R04405: 5-Methyltetrahydropteroyltri-L-glutamate:L-homocysteine S-methyltransferase | Homocysteine + 5-Methyltetrahydropteroyltri-L-glutamate => L-Methionine + Tetrahydropteroyltri-L-glutamate | chloroplast | 2.1.1.14 | ATTaz_0_5G28540 | -
HSerK_h: H-Ser kinase | Adenosine 5-triphosphate + Homoserine => Adenosine 5-diphosphate + H+, proton + O-Phosphohomoserine | chloroplast | 2.7.1.39 | ATTaz_0_2G17380 | -
R11100 | Dehydroalanine => 2-Iminopropanoate | chloroplast | 4.1.99.1, 4.1.99.2, 4.3.1.17, 4.3.3.8 | - | -
R11099: 2-iminopropanoate aminohydrolase | H2O, water + 2-Iminopropanoate => Ammonia + Pyruvate | chloroplast | 3.5.99.10, 4.1.99.1, 4.1.99.2, 4.3.1.17 | - | -

Genes: ATTaz_0_5G28540, ATTaz_0_2G17380